# Cutin, suberine and wax biosynthesis - Rhodococcoides fascians PBTS 2
KEGG pathway rhs00073
Organism: Rhodococcoides fascians PBTS 2 (Prokaryotes > Bacteria > Actinomycetota > Rhodococcoides)
The steps and any description are KEGG's general ones. This genome's genes are matched to them by orthology.
Class: Metabolism > Lipid metabolism

Reactions
* Long-chain acyl-CoA + Primary alcohol => Wax ester. Long-chain acyl-CoA + Long-chain alcohol <=> CoA + Wax ester (R13459, EC 2.3.1.75). Catalysed by wax synthase / diacylglycerol O-acyltransferase: tgs2 (A3Q41_02812), tgs3 (A3Q41_03384).
* Long-chain acyl-CoA => Long-chain alcohol. Long-chain acyl-CoA + 2 NADPH + 2 H+ <=> Long-chain alcohol + 2 NADP+ + CoA (R10104, EC 1.2.1.84). Catalysed by alcohol-forming fatty acyl-CoA reductase: acr1_2 (A3Q41_03243).
